Model Exported from COBRA Toolbox (hongzhonglu/yeast_GEM_multi_omics_analysis): Inositol phosphate metabolism (part 1 of 2)
Organism: Saccharomyces cerevisiae S288C
156 reactions and 16 genes.

- 4-diphospho-1D-myo-inositol pentakisphosphate + H2O => H+ + myo-inositol hexakisphosphate + phosphate in the cytoplasm. 4PP-IP5 depyrophosphorylation to IP6, encoded by VIP1 or DDP1. model.S(601,56) curated (PR #222) | rxnDirection curated (PR #227)
- 5-diphospho-1D-myo-inositol pentakisphosphate + H2O => H+ + myo-inositol hexakisphosphate + phosphate in the cytoplasm. 5-diphosphoinositol-1,2,3,4,6-pentakisphosphate diphosphohydrolase, encoded by DDP1. model.S(601,65) curated (PR #222)
- 5-diphospho-1D-myo-inositol pentakisphosphate + 2 H+ + phosphate <=> 4,5-bis(diphospho)-1D-myo-inositol tetrakisphosphate + H2O in the cytoplasm. 5PP-IP5 pyrophosphorylation to 4,5-PP2-IP4, encoded by VIP1.
- 5-diphospho-1D-myo-inositol pentakisphosphate + 2 H+ + phosphate <=> 5,6-bis(diphospho)-1D-myo-inositol tetrakisphosphate + H2O in the cytoplasm. 5PP-IP5 pyrophosphorylation to 5,6-PP2-IP4, encoded by VIP1.
- 5,6-bis(diphospho)-1D-myo-inositol tetrakisphosphate + 3 H2O => 3 H+ + myo-inositol 1,3,4,5,6-pentakisphosphate + 3 phosphate in the cytoplasm. diphosphoinositol-1,3,4,6-tetrakisphosphate diphosphohydrolase, encoded by DDP1. model.S(601,314) curated (PR #222)
- 6-diphospho-1D-myo-inositol pentakisphosphate + H2O => H+ + myo-inositol hexakisphosphate + phosphate in the cytoplasm. 6PP-IP5 depyrophosphorylation to IP6, encoded by VIP1 or DDP1. model.S(601,75) curated (PR #222) | rxnDirection curated (PR #227)
- 1D-myo-inositol 1,4,5-trisphosphate + ATP => 1D-myo-inositol 1,4,5,6-tetrakisphosphate + ADP + H+ in the cytoplasm. inositol-1,4,5-triphosphate 6-kinase, nucleus, encoded by ARG82. model.S(607,459) curated (PR #222)
- 1D-myo-inositol 1,4,5,6-tetrakisphosphate + ATP => ADP + H+ + myo-inositol 1,3,4,5,6-pentakisphosphate in the cytoplasm. inositol-1,4,5,6- tetrakisphosphate 3-kinase, nucleus, encoded by ARG82. model.S(607,458) curated (PR #222)
- 1D-myo-inositol 1,4,5-trisphosphate + ATP => 1D-myo-inositol 1,3,4,5-tetrakisphosphate + ADP + H+ in the cytoplasm. inositol-1,4,5-trisphosphate 3-kinase, nucleus, encoded by ARG82. model.S(607,460) curated (PR #222)
- 1D-myo-inositol 1,3,4,5-tetrakisphosphate + ATP => ADP + H+ + myo-inositol 1,3,4,5,6-pentakisphosphate in the cytoplasm. inositol-1,3,4,5-triphosphate 6-kinase, nucleus, encoded by ARG82. model.S(607,457) curated (PR #222)
- D-glucose 6-phosphate => 1D-myo-inositol 1-phosphate in the cytoplasm. myo-inositol-1-phosphate synthase, encoded by INO1.
- 1D-myo-inositol 1-phosphate + H2O => myo-inositol + phosphate in the cytoplasm. myo-inositol 1-phosphatase, encoded by INM2 or INM1.
- CDP-diacylglycerol (1-16:0, 2-16:1) + myo-inositol => 2 H+ + CMP + 1-phosphatidyl-1D-myo-inositol (1-16:0, 2-16:1) in the cytoplasm. PI synthase (1-16:0, 2-16:1), ER membrane, encoded by PIS1. model.S(1281,1146) curated (PR #222)
- CDP-diacylglycerol (1-16:1, 2-16:1) + myo-inositol => 2 H+ + CMP + 1-phosphatidyl-1D-myo-inositol (1-16:1, 2-16:1) in the cytoplasm. PI synthase (1-16:1, 2-16:1), ER membrane, encoded by PIS1. model.S(1281,1147) curated (PR #222)
- CDP-diacylglycerol (1-18:0, 2-16:1) + myo-inositol => 2 H+ + CMP + 1-phosphatidyl-1D-myo-inositol (1-18:0, 2-16:1) in the cytoplasm. PI synthase (1-18:0, 2-16:1), ER membrane, encoded by PIS1. model.S(1281,1148) curated (PR #222)
- CDP-diacylglycerol (1-18:1, 2-16:1) + myo-inositol => 2 H+ + CMP + 1-phosphatidyl-1D-myo-inositol (1-18:1, 2-16:1) in the cytoplasm. PI synthase (1-18:1, 2-16:1), ER membrane, encoded by PIS1. model.S(1281,1149) curated (PR #222)
- CDP-diacylglycerol (1-16:0, 2-18:1) + myo-inositol => 2 H+ + CMP + 1-phosphatidyl-1D-myo-inositol (1-16:0, 2-18:1) in the cytoplasm. PI synthase (1-16:0, 2-18:1), ER membrane, encoded by PIS1. model.S(1281,1150) curated (PR #222)
- CDP-diacylglycerol (1-16:1, 2-18:1) + myo-inositol => 2 H+ + CMP + 1-phosphatidyl-1D-myo-inositol (1-16:1, 2-18:1) in the cytoplasm. PI synthase (1-16:1, 2-18:1), ER membrane, encoded by PIS1. model.S(1281,1151) curated (PR #222)
- CDP-diacylglycerol (1-18:0, 2-18:1) + myo-inositol => 2 H+ + CMP + 1-phosphatidyl-1D-myo-inositol (1-18:0, 2-18:1) in the cytoplasm. PI synthase (1-18:0, 2-18:1), ER membrane, encoded by PIS1. model.S(1281,1152) curated (PR #222)
- CDP-diacylglycerol (1-18:1, 2-18:1) + myo-inositol => 2 H+ + CMP + 1-phosphatidyl-1D-myo-inositol (1-18:1, 2-18:1) in the cytoplasm. PI synthase (1-18:1, 2-18:1), ER membrane, encoded by PIS1. model.S(1281,1153) curated (PR #222)
- H+ + 1-phosphatidyl-1D-myo-inositol (1-16:0, 2-16:1) + ATP => ADP + 1-phosphatidyl-1D-myo-inositol 4-phosphate (1-16:0, 2-16:1) in the cytoplasm. phosphatidylinositol 4-kinase (1-16:0, 2-16:1), vacuolar membrane, encoded by LSB6. model.S(1658,1512) curated (PR #222)
- H+ + ATP + 1-phosphatidyl-1D-myo-inositol (1-16:1, 2-16:1) => ADP + 1-phosphatidyl-1D-myo-inositol 4-phosphate (1-16:1, 2-16:1) in the cytoplasm. phosphatidylinositol 4-kinase (1-16:1, 2-16:1), vacuolar membrane, encoded by LSB6. model.S(1658,1513) curated (PR #222)
- H+ + ATP + 1-phosphatidyl-1D-myo-inositol (1-18:0, 2-16:1) => ADP + 1-phosphatidyl-1D-myo-inositol 4-phosphate (1-18:0, 2-16:1) in the cytoplasm. phosphatidylinositol 4-kinase (1-18:0, 2-16:1), vacuolar membrane, encoded by LSB6. model.S(1658,1514) curated (PR #222)
- H+ + ATP + 1-phosphatidyl-1D-myo-inositol (1-18:1, 2-16:1) => ADP + 1-phosphatidyl-1D-myo-inositol 4-phosphate (1-18:1, 2-16:1) in the cytoplasm. phosphatidylinositol 4-kinase (1-18:1, 2-16:1), vacuolar membrane, encoded by LSB6. model.S(1658,1515) curated (PR #222)
- H+ + ATP + 1-phosphatidyl-1D-myo-inositol (1-16:0, 2-18:1) => ADP + 1-phosphatidyl-1D-myo-inositol 4-phosphate (1-16:0, 2-18:1) in the cytoplasm. phosphatidylinositol 4-kinase (1-16:0, 2-18:1), vacuolar membrane, encoded by LSB6. model.S(1658,1516) curated (PR #222)
- H+ + ATP + 1-phosphatidyl-1D-myo-inositol (1-16:1, 2-18:1) => ADP + 1-phosphatidyl-1D-myo-inositol 4-phosphate (1-16:1, 2-18:1) in the cytoplasm. phosphatidylinositol 4-kinase (1-16:1, 2-18:1), vacuolar membrane, encoded by LSB6. model.S(1658,1517) curated (PR #222)
- H+ + ATP + 1-phosphatidyl-1D-myo-inositol (1-18:0, 2-18:1) => ADP + 1-phosphatidyl-1D-myo-inositol 4-phosphate (1-18:0, 2-18:1) in the cytoplasm. phosphatidylinositol 4-kinase (1-18:0, 2-18:1), vacuolar membrane, encoded by LSB6. model.S(1658,1518) curated (PR #222)
- H+ + ATP + 1-phosphatidyl-1D-myo-inositol (1-18:1, 2-18:1) => ADP + 1-phosphatidyl-1D-myo-inositol 4-phosphate (1-18:1, 2-18:1) in the cytoplasm. phosphatidylinositol 4-kinase (1-18:1, 2-18:1), vacuolar membrane, encoded by LSB6. model.S(1658,1519) curated (PR #222)
- ATP + H+ + 1-phosphatidyl-1D-myo-inositol 4-phosphate (1-16:0, 2-16:1) => ADP + 1-phosphatidyl-1D-myo-inositol 4,5-bisphosphate (1-16:0, 2-16:1) in the cytoplasm. PI 4-P 5-kinase (1-16:0, 2-16:1), nucleus, encoded by MSS4. model.S(607,1544) curated (PR #222)
- ATP + H+ + 1-phosphatidyl-1D-myo-inositol 4-phosphate (1-16:1, 2-16:1) => ADP + 1-phosphatidyl-1D-myo-inositol 4,5-bisphosphate (1-16:1, 2-16:1) in the cytoplasm. PI 4-P 5-kinase (1-16:1, 2-16:1), nucleus, encoded by MSS4. model.S(607,1545) curated (PR #222)
- ATP + H+ + 1-phosphatidyl-1D-myo-inositol 4-phosphate (1-18:0, 2-16:1) => ADP + 1-phosphatidyl-1D-myo-inositol 4,5-bisphosphate (1-18:0, 2-16:1) in the cytoplasm. PI 4-P 5-kinase (1-18:0, 2-16:1), nucleus, encoded by MSS4. model.S(607,1546) curated (PR #222)
- ATP + H+ + 1-phosphatidyl-1D-myo-inositol 4-phosphate (1-18:1, 2-16:1) => ADP + 1-phosphatidyl-1D-myo-inositol 4,5-bisphosphate (1-18:1, 2-16:1) in the cytoplasm. PI 4-P 5-kinase (1-18:1, 2-16:1), nucleus, encoded by MSS4. model.S(607,1547) curated (PR #222)
- ATP + H+ + 1-phosphatidyl-1D-myo-inositol 4-phosphate (1-16:0, 2-18:1) => ADP + 1-phosphatidyl-1D-myo-inositol 4,5-bisphosphate (1-16:0, 2-18:1) in the cytoplasm. PI 4-P 5-kinase (1-16:0, 2-18:1), nucleus, encoded by MSS4. model.S(607,1548) curated (PR #222)
- ATP + H+ + 1-phosphatidyl-1D-myo-inositol 4-phosphate (1-16:1, 2-18:1) => ADP + 1-phosphatidyl-1D-myo-inositol 4,5-bisphosphate (1-16:1, 2-18:1) in the cytoplasm. PI 4-P 5-kinase (1-16:1, 2-18:1), nucleus, encoded by MSS4. model.S(607,1549) curated (PR #222)
- ATP + H+ + 1-phosphatidyl-1D-myo-inositol 4-phosphate (1-18:0, 2-18:1) => ADP + 1-phosphatidyl-1D-myo-inositol 4,5-bisphosphate (1-18:0, 2-18:1) in the cytoplasm. PI 4-P 5-kinase (1-18:0, 2-18:1), nucleus, encoded by MSS4. model.S(607,1550) curated (PR #222)
- ATP + H+ + 1-phosphatidyl-1D-myo-inositol 4-phosphate (1-18:1, 2-18:1) => ADP + 1-phosphatidyl-1D-myo-inositol 4,5-bisphosphate (1-18:1, 2-18:1) in the cytoplasm. PI 4-P 5-kinase (1-18:1, 2-18:1), nucleus, encoded by MSS4. model.S(607,1551) curated (PR #222)
- H2O + 1-phosphatidyl-1D-myo-inositol 3-phosphate (1-16:0, 2-16:1) => 2 H+ + phosphate + 1-phosphatidyl-1D-myo-inositol (1-16:0, 2-16:1) in the cytoplasm. PI 3-P phosphatase (1-16:0, 2-16:1), ER membrane, encoded by SAC1. model.S(1281,1802) curated (PR #222)
- H2O + 1-phosphatidyl-1D-myo-inositol 3-phosphate (1-16:1, 2-16:1) => 2 H+ + phosphate + 1-phosphatidyl-1D-myo-inositol (1-16:1, 2-16:1) in the cytoplasm. PI 3-P phosphatase (1-16:1, 2-16:1), ER membrane, encoded by SAC1. model.S(1281,1803) curated (PR #222)
- H2O + 1-phosphatidyl-1D-myo-inositol 3-phosphate (1-18:0, 2-16:1) => 2 H+ + phosphate + 1-phosphatidyl-1D-myo-inositol (1-18:0, 2-16:1) in the cytoplasm. PI 3-P phosphatase (1-18:0, 2-16:1), ER membrane, encoded by SAC1. model.S(1281,1804) curated (PR #222)
- H2O + 1-phosphatidyl-1D-myo-inositol 3-phosphate (1-18:1, 2-16:1) => 2 H+ + phosphate + 1-phosphatidyl-1D-myo-inositol (1-18:1, 2-16:1) in the cytoplasm. PI 3-P phosphatase (1-18:1, 2-16:1), ER membrane, encoded by SAC1. model.S(1281,1805) curated (PR #222)
- H2O + 1-phosphatidyl-1D-myo-inositol 3-phosphate (1-16:0, 2-18:1) => 2 H+ + phosphate + 1-phosphatidyl-1D-myo-inositol (1-16:0, 2-18:1) in the cytoplasm. PI 3-P phosphatase (1-16:0, 2-18:1), ER membrane, encoded by SAC1. model.S(1281,1806) curated (PR #222)
- H2O + 1-phosphatidyl-1D-myo-inositol 3-phosphate (1-16:1, 2-18:1) => 2 H+ + phosphate + 1-phosphatidyl-1D-myo-inositol (1-16:1, 2-18:1) in the cytoplasm. PI 3-P phosphatase (1-16:1, 2-18:1), ER membrane, encoded by SAC1. model.S(1281,1807) curated (PR #222)
- H2O + 1-phosphatidyl-1D-myo-inositol 3-phosphate (1-18:0, 2-18:1) => 2 H+ + phosphate + 1-phosphatidyl-1D-myo-inositol (1-18:0, 2-18:1) in the cytoplasm. PI 3-P phosphatase (1-18:0, 2-18:1), ER membrane, encoded by SAC1. model.S(1281,1808) curated (PR #222)
- H2O + 1-phosphatidyl-1D-myo-inositol 3-phosphate (1-18:1, 2-18:1) => 2 H+ + phosphate + 1-phosphatidyl-1D-myo-inositol (1-18:1, 2-18:1) in the cytoplasm. PI 3-P phosphatase (1-18:1, 2-18:1), ER membrane, encoded by SAC1. model.S(1281,1809) curated (PR #222)
- H2O + 1-phosphatidyl-1D-myo-inositol 3-phosphate (1-16:0, 2-16:1) => phosphate + 2 H+ + 1-phosphatidyl-1D-myo-inositol (1-16:0, 2-16:1) in the cytoplasm. PI 3-P phosphatase (1-16:0, 2-16:1), Golgi membrane, encoded by SAC1. model.S(1640,1810) curated (PR #222)
- H2O + 1-phosphatidyl-1D-myo-inositol 3-phosphate (1-16:1, 2-16:1) => phosphate + 2 H+ + 1-phosphatidyl-1D-myo-inositol (1-16:1, 2-16:1) in the cytoplasm. PI 3-P phosphatase (1-16:1, 2-16:1), Golgi membrane, encoded by SAC1. model.S(1640,1811) curated (PR #222)
- H2O + 1-phosphatidyl-1D-myo-inositol 3-phosphate (1-18:0, 2-16:1) => phosphate + 2 H+ + 1-phosphatidyl-1D-myo-inositol (1-18:0, 2-16:1) in the cytoplasm. PI 3-P phosphatase (1-18:0, 2-16:1), Golgi membrane, encoded by SAC1. model.S(1640,1812) curated (PR #222)
- H2O + 1-phosphatidyl-1D-myo-inositol 3-phosphate (1-18:1, 2-16:1) => phosphate + 2 H+ + 1-phosphatidyl-1D-myo-inositol (1-18:1, 2-16:1) in the cytoplasm. PI 3-P phosphatase (1-18:1, 2-16:1), Golgi membrane, encoded by SAC1. model.S(1640,1813) curated (PR #222)
- H2O + 1-phosphatidyl-1D-myo-inositol 3-phosphate (1-16:0, 2-18:1) => phosphate + 2 H+ + 1-phosphatidyl-1D-myo-inositol (1-16:0, 2-18:1) in the cytoplasm. PI 3-P phosphatase (1-16:0, 2-18:1), Golgi membrane, encoded by SAC1. model.S(1640,1814) curated (PR #222)
- H2O + 1-phosphatidyl-1D-myo-inositol 3-phosphate (1-16:1, 2-18:1) => phosphate + 2 H+ + 1-phosphatidyl-1D-myo-inositol (1-16:1, 2-18:1) in the cytoplasm. PI 3-P phosphatase (1-16:1, 2-18:1), Golgi membrane, encoded by SAC1. model.S(1640,1815) curated (PR #222)
- H2O + 1-phosphatidyl-1D-myo-inositol 3-phosphate (1-18:0, 2-18:1) => phosphate + 2 H+ + 1-phosphatidyl-1D-myo-inositol (1-18:0, 2-18:1) in the cytoplasm. PI 3-P phosphatase (1-18:0, 2-18:1), Golgi membrane, encoded by SAC1. model.S(1640,1816) curated (PR #222)
- H2O + 1-phosphatidyl-1D-myo-inositol 3-phosphate (1-18:1, 2-18:1) => phosphate + 2 H+ + 1-phosphatidyl-1D-myo-inositol (1-18:1, 2-18:1) in the cytoplasm. PI 3-P phosphatase (1-18:1, 2-18:1), Golgi membrane, encoded by SAC1. model.S(1640,1817) curated (PR #222)
- H2O + 1-phosphatidyl-1D-myo-inositol 4-phosphate (1-16:0, 2-16:1) => phosphate + 2 H+ + 1-phosphatidyl-1D-myo-inositol (1-16:0, 2-16:1) in the cytoplasm. PI 4-P phosphatase (1-16:0, 2-16:1), Golgi membrane, encoded by SAC1. model.S(1640,1842) curated (PR #222)
- H2O + 1-phosphatidyl-1D-myo-inositol 4-phosphate (1-16:1, 2-16:1) => phosphate + 2 H+ + 1-phosphatidyl-1D-myo-inositol (1-16:1, 2-16:1) in the cytoplasm. PI 4-P phosphatase (1-16:1, 2-16:1), Golgi membrane, encoded by SAC1. model.S(1640,1843) curated (PR #222)
- H2O + 1-phosphatidyl-1D-myo-inositol 4-phosphate (1-18:0, 2-16:1) => phosphate + 2 H+ + 1-phosphatidyl-1D-myo-inositol (1-18:0, 2-16:1) in the cytoplasm. PI 4-P phosphatase (1-18:0, 2-16:1), Golgi membrane, encoded by SAC1. model.S(1640,1844) curated (PR #222)
- H2O + 1-phosphatidyl-1D-myo-inositol 4-phosphate (1-18:1, 2-16:1) => phosphate + 2 H+ + 1-phosphatidyl-1D-myo-inositol (1-18:1, 2-16:1) in the cytoplasm. PI 4-P phosphatase (1-18:1, 2-16:1), Golgi membrane, encoded by SAC1. model.S(1640,1845) curated (PR #222)
- H2O + 1-phosphatidyl-1D-myo-inositol 4-phosphate (1-16:0, 2-18:1) => phosphate + 2 H+ + 1-phosphatidyl-1D-myo-inositol (1-16:0, 2-18:1) in the cytoplasm. PI 4-P phosphatase (1-16:0, 2-18:1), Golgi membrane, encoded by SAC1. model.S(1640,1846) curated (PR #222)
- H2O + 1-phosphatidyl-1D-myo-inositol 4-phosphate (1-16:1, 2-18:1) => phosphate + 2 H+ + 1-phosphatidyl-1D-myo-inositol (1-16:1, 2-18:1) in the cytoplasm. PI 4-P phosphatase (1-16:1, 2-18:1), Golgi membrane, encoded by SAC1. model.S(1640,1847) curated (PR #222)
- H2O + 1-phosphatidyl-1D-myo-inositol 4-phosphate (1-18:0, 2-18:1) => phosphate + 2 H+ + 1-phosphatidyl-1D-myo-inositol (1-18:0, 2-18:1) in the cytoplasm. PI 4-P phosphatase (1-18:0, 2-18:1), Golgi membrane, encoded by SAC1. model.S(1640,1848) curated (PR #222)
- H2O + 1-phosphatidyl-1D-myo-inositol 4-phosphate (1-18:1, 2-18:1) => phosphate + 2 H+ + 1-phosphatidyl-1D-myo-inositol (1-18:1, 2-18:1) in the cytoplasm. PI 4-P phosphatase (1-18:1, 2-18:1), Golgi membrane, encoded by SAC1. model.S(1640,1849) curated (PR #222)
- H2O + 1-phosphatidyl-1D-myo-inositol 3,5-bisphosphate (1-16:0, 2-16:1) => 2 H+ + 1-phosphatidyl-1D-myo-inositol 3-phosphate (1-16:0, 2-16:1) + phosphate in the cytoplasm. PI 3,5-P2 phosphatase (1-16:0, 2-16:1), cell envelope, encoded by INP52 or INP53. model.S(600,1850) curated (PR #222)
- H2O + 1-phosphatidyl-1D-myo-inositol 3-phosphate (1-16:0, 2-16:1) => 2 H+ + 1-phosphatidyl-1D-myo-inositol (1-16:0, 2-16:1) + phosphate in the cytoplasm. PI 3-P phosphatase (1-16:0, 2-16:1), cell envelope, encoded by INP52 or INP53. model.S(600,1786) curated (PR #222)
- H+ + ATP + 1-phosphatidyl-1D-myo-inositol (1-16:0, 2-16:1) => ADP + 1-phosphatidyl-1D-myo-inositol 4-phosphate (1-16:0, 2-16:1) in the cytoplasm. phosphatidylinositol 4-kinase (1-16:0, 2-16:1), cell envelope, encoded by LSB6 or STT4. model.S(600,1504) curated (PR #222)
- H+ + ATP + 1-phosphatidyl-1D-myo-inositol 4-phosphate (1-16:0, 2-16:1) => ADP + 1-phosphatidyl-1D-myo-inositol 4,5-bisphosphate (1-16:0, 2-16:1) in the cytoplasm. PI 4-P 5-kinase (1-16:0, 2-16:1), cell envelope, encoded by MSS4. model.S(600,1552) curated (PR #222)
- 1-phosphatidyl-1D-myo-inositol 4,5-bisphosphate (1-16:0, 2-16:1) + H2O => 2 H+ + 1-phosphatidyl-1D-myo-inositol 4-phosphate (1-16:0, 2-16:1) + phosphate in the cytoplasm. PI 4,5-P2 phosphatase (1-16:0, 2-16:1), cell envelope, encoded by INP51 or INP52 or INP53. model.S(600,1866) curated (PR #222)
- 1-phosphatidyl-1D-myo-inositol 4-phosphate (1-16:0, 2-16:1) + H2O => 2 H+ + 1-phosphatidyl-1D-myo-inositol (1-16:0, 2-16:1) + phosphate in the cytoplasm. PI 4-P phosphatase (1-16:0, 2-16:1), cell envelope, encoded by INP52 or INP53. model.S(600,1818) curated (PR #222)
- H2O + 1-phosphatidyl-1D-myo-inositol 3,5-bisphosphate (1-16:1, 2-16:1) => 2 H+ + phosphate + 1-phosphatidyl-1D-myo-inositol 3-phosphate (1-16:1, 2-16:1) in the cytoplasm. PI 3,5-P2 phosphatase (1-16:1, 2-16:1), cell envelope, encoded by INP52 or INP53. model.S(600,1851) curated (PR #222)
- H2O + 1-phosphatidyl-1D-myo-inositol 3-phosphate (1-16:1, 2-16:1) => 2 H+ + 1-phosphatidyl-1D-myo-inositol (1-16:1, 2-16:1) + phosphate in the cytoplasm. PI 3-P phosphatase (1-16:1, 2-16:1), cell envelope, encoded by INP52 or INP53. model.S(600,1787) curated (PR #222)
- H+ + ATP + 1-phosphatidyl-1D-myo-inositol (1-16:1, 2-16:1) => ADP + 1-phosphatidyl-1D-myo-inositol 4-phosphate (1-16:1, 2-16:1) in the cytoplasm. phosphatidylinositol 4-kinase (1-16:1, 2-16:1), cell envelope, encoded by LSB6 or STT4. model.S(600,1505) curated (PR #222)
- H+ + ATP + 1-phosphatidyl-1D-myo-inositol 4-phosphate (1-16:1, 2-16:1) => ADP + 1-phosphatidyl-1D-myo-inositol 4,5-bisphosphate (1-16:1, 2-16:1) in the cytoplasm. PI 4-P 5-kinase (1-16:1, 2-16:1), cell envelope, encoded by MSS4. model.S(600,1553) curated (PR #222)
- 1-phosphatidyl-1D-myo-inositol 4,5-bisphosphate (1-16:1, 2-16:1) + H2O => 2 H+ + 1-phosphatidyl-1D-myo-inositol 4-phosphate (1-16:1, 2-16:1) + phosphate in the cytoplasm. PI 4,5-P2 phosphatase (1-16:1, 2-16:1), cell envelope, encoded by INP51 or INP52 or INP53. model.S(600,1867) curated (PR #222)
- 1-phosphatidyl-1D-myo-inositol 4-phosphate (1-16:1, 2-16:1) + H2O => 2 H+ + 1-phosphatidyl-1D-myo-inositol (1-16:1, 2-16:1) + phosphate in the cytoplasm. PI 4-P phosphatase (1-16:1, 2-16:1), cell envelope, encoded by INP52 or INP53. model.S(600,1819) curated (PR #222)
- H2O + 1-phosphatidyl-1D-myo-inositol 3,5-bisphosphate (1-18:0, 2-16:1) => 2 H+ + phosphate + 1-phosphatidyl-1D-myo-inositol 3-phosphate (1-18:0, 2-16:1) in the cytoplasm. PI 3,5-P2 phosphatase (1-18:0, 2-16:1), cell envelope, encoded by INP52 or INP53. model.S(600,1852) curated (PR #222)
- H2O + 1-phosphatidyl-1D-myo-inositol 3-phosphate (1-18:0, 2-16:1) => 2 H+ + 1-phosphatidyl-1D-myo-inositol (1-18:0, 2-16:1) + phosphate in the cytoplasm. PI 3-P phosphatase (1-18:0, 2-16:1), cell envelope, encoded by INP52 or INP53. model.S(600,1788) curated (PR #222)
- H+ + ATP + 1-phosphatidyl-1D-myo-inositol (1-18:0, 2-16:1) => ADP + 1-phosphatidyl-1D-myo-inositol 4-phosphate (1-18:0, 2-16:1) in the cytoplasm. phosphatidylinositol 4-kinase (1-18:0, 2-16:1), cell envelope, encoded by LSB6 or STT4. model.S(600,1506) curated (PR #222)
- H+ + ATP + 1-phosphatidyl-1D-myo-inositol 4-phosphate (1-18:0, 2-16:1) => ADP + 1-phosphatidyl-1D-myo-inositol 4,5-bisphosphate (1-18:0, 2-16:1) in the cytoplasm. PI 4-P 5-kinase (1-18:0, 2-16:1), cell envelope, encoded by MSS4. model.S(600,1554) curated (PR #222)
- 1-phosphatidyl-1D-myo-inositol 4,5-bisphosphate (1-18:0, 2-16:1) + H2O => 2 H+ + 1-phosphatidyl-1D-myo-inositol 4-phosphate (1-18:0, 2-16:1) + phosphate in the cytoplasm. PI 4,5-P2 phosphatase (1-18:0, 2-16:1), cell envelope, encoded by INP51 or INP52 or INP53. model.S(600,1868) curated (PR #222)
- 1-phosphatidyl-1D-myo-inositol 4-phosphate (1-18:0, 2-16:1) + H2O => 2 H+ + 1-phosphatidyl-1D-myo-inositol (1-18:0, 2-16:1) + phosphate in the cytoplasm. PI 4-P phosphatase (1-18:0, 2-16:1), cell envelope, encoded by INP52 or INP53. model.S(600,1820) curated (PR #222)
- H2O + 1-phosphatidyl-1D-myo-inositol 3,5-bisphosphate (1-18:1, 2-16:1) => 2 H+ + phosphate + 1-phosphatidyl-1D-myo-inositol 3-phosphate (1-18:1, 2-16:1) in the cytoplasm. PI 3,5-P2 phosphatase (1-18:1, 2-16:1), cell envelope, encoded by INP52 or INP53. model.S(600,1853) curated (PR #222)
- H2O + 1-phosphatidyl-1D-myo-inositol 3-phosphate (1-18:1, 2-16:1) => 2 H+ + 1-phosphatidyl-1D-myo-inositol (1-18:1, 2-16:1) + phosphate in the cytoplasm. PI 3-P phosphatase (1-18:1, 2-16:1), cell envelope, encoded by INP52 or INP53. model.S(600,1789) curated (PR #222)
- H+ + ATP + 1-phosphatidyl-1D-myo-inositol (1-18:1, 2-16:1) => ADP + 1-phosphatidyl-1D-myo-inositol 4-phosphate (1-18:1, 2-16:1) in the cytoplasm. phosphatidylinositol 4-kinase (1-18:1, 2-16:1), cell envelope, encoded by LSB6 or STT4. model.S(600,1507) curated (PR #222)
- H+ + ATP + 1-phosphatidyl-1D-myo-inositol 4-phosphate (1-18:1, 2-16:1) => ADP + 1-phosphatidyl-1D-myo-inositol 4,5-bisphosphate (1-18:1, 2-16:1) in the cytoplasm. PI 4-P 5-kinase (1-18:1, 2-16:1), cell envelope, encoded by MSS4. model.S(600,1555) curated (PR #222)